D-Alanine metabolism in Erysipelothrix rhusiopathiae (strain Fujisawa)
Subsystem of Path2Models BMID000000140695, a genome-scale metabolic model of Erysipelothrix rhusiopathiae (strain Fujisawa). It holds 2 reactions and 2 genes.
The model assigns no subsystems; reactions are grouped by the KEGG pathway of their KEGG reaction, so a group may be only a fragment of its pathway. Arrows are two-way because the pipeline did not curate directions.

1. D-alanine:D-alanine ligase (ADP-forming), EC 6.3.2.4
   H(+) + D-alanyl-D-alanine + ADP + phosphate <-> 2 D-alanine zwitterion + ATP  (intracellular)
   Genes: ERH_RS03350

2. alanine racemase, EC 5.1.1.1
   D-alanine zwitterion <-> L-alanine zwitterion  (intracellular)
   Genes: alr or alr

Genes: ERH_RS03350, alr